Achromobacter xylosoxidans GCA_000508285.1 (cristalzucsd/Achromobacter_xylosoxidans): Arginine and proline metabolism
Organism: Achromobacter xylosoxidans
35 reactions and 32 genes.
The model file names no subsystems; reactions are grouped by the subsystem or pathway that their identifiers have in BiGG, VMH, KEGG or MetaCyc, so a group may be only a fragment of its pathway.

- N2-Acetyl-L-ornithine + H2O -> Acetate + Ornithine in the cytoplasm. Acetylornithine deacetylase (EC 3.5.1.16, 3.5.1.14), encoded by G_AHC44590__46__1 [AHC44590.1] or G_AHC45049__46__1 [AHC45049.1].
- Carbamoyl phosphate + Ornithine <-> L-Citrulline + H+ + Phosphate in the cytoplasm. Ornithine carbamoyltransferase (EC 2.1.3.3), encoded by G_AHC46333__46__1 [AHC46333.1].
- L-Citrulline + L-Aspartate + ATP -> H+ + N(omega)-(L-Arginino)succinate + Diphosphate + AMP in the cytoplasm. Argininosuccinate synthase (EC 6.3.4.5), encoded by G_AHC46326__46__1 [AHC46326.1].
- N(omega)-(L-Arginino)succinate <-> L-Arginine + Fumarate in the cytoplasm. Argininosuccinate lyase (EC 4.3.2.1), encoded by G_AHC46826__46__1 [AHC46826.1] or G_AHC49917__46__1 [AHC49917.1].
- H+ + L-Arginine -> Agmatine + CO2 in the cytoplasm. Arginine decarboxylase (EC 4.1.1.19), encoded by G_AHC49851__46__1 [AHC49851.1].
- H2O + Agmatine -> Urea + Putrescine in the cytoplasm. Agmatinase (EC 3.5.3.11), encoded by G_AHC44743__46__1 [AHC44743.1].
- 2-Oxoglutarate + Putrescine -> 4-Aminobutanal + L-Glutamate in the cytoplasm. Putrescine Transaminase (EC 2.6.1.29, 2.6.1.82), encoded by G_AHC46334__46__1 [AHC46334.1].
- 4-Aminobutanal + NAD+ + H2O -> 2 H+ + 4-Aminobutanoate + NADH in the cytoplasm. Aminobutyraldehyde dehydrogenase (EC 1.2.1.19, 1.2.1.3, 1.2.1.-), encoded by G_AHC46400__46__1 [AHC46400.1].
- 2-Oxoglutarate + 4-Aminobutanoate -> L-Glutamate + Succinic semialdehyde in the cytoplasm. 4-aminobutyrate transaminase (EC 2.6.1.19), encoded by G_AHC48785__46__1 [AHC48785.1].
- 2-Oxoglutarate + N2-Acetyl-L-ornithine <-> N-Acetyl-L-glutamate 5-semialdehyde + L-Glutamate in the cytoplasm. Acetylornithine transaminase (EC 2.6.1.11), encoded by G_AHC44554__46__1 [AHC44554.1] or G_AHC46334__46__1 [AHC46334.1].
- N-Acetyl-L-glutamate 5-semialdehyde + Phosphate + NADP+ <-> H+ + NADPH + N-Acetyl-L-glutamyl 5-phosphate in the cytoplasm. N-acetyl-g-glutamyl-phosphate reductase (EC 1.2.1.38), encoded by G_AHC45150__46__1 [AHC45150.1] or G_AHC47474__46__1 [AHC47474.1] or G_AHC47474__46__1 [AHC47474.1].
- Acetyl-CoA + L-Glutamate -> H+ + N-Acetyl-L-glutamate + CoA in the cytoplasm. N-acetylglutamate synthase (EC 2.3.1.1), encoded by G_AHC46356__46__1 [AHC46356.1] or G_AHC46356__46__1 [AHC46356.1].
- ATP + N-Acetyl-L-glutamate -> ADP + N-Acetyl-L-glutamyl 5-phosphate in the cytoplasm. Acetylglutamate kinase (EC 2.7.2.8), encoded by G_AHC50228__46__1 [AHC50228.1].
- ATP + L-Glutamate -> ADP + L-Glutamate 5-phosphate in the cytoplasm. Glutamate 5-kinase (EC 2.7.2.11), encoded by G_AHC50147__46__1 [AHC50147.1].
- H+ + NADPH + L-Glutamate 5-phosphate -> Phosphate + NADP+ + L-Glutamate 5-semialdehyde in the cytoplasm. Glutamate-5-semialdehyde dehydrogenase (EC 1.2.1.41), encoded by G_AHC49127__46__1 [AHC49127.1].
- L-Glutamate 5-semialdehyde -> H+ + 1-Pyrroline-5-carboxylate + H2O in the cytoplasm. L-glutamate 5-semialdehyde dehydratase (spontaneous), spontaneous (no gene).
- NAD+ + 1-Pyrroline-5-carboxylate + 2 H2O -> H+ + L-Glutamate + NADH in the cytoplasm. 1-pyrroline-5-carboxylate dehydrogenase (EC 1.5.1.12, 1.2.1.88), encoded by G_AHC48343__46__1 [AHC48343.1].
- 2 H+ + 1-Pyrroline-5-carboxylate + NADPH -> NADP+ + L-Proline in the cytoplasm. Pyrroline-5-carboxylate reductase (EC 1.5.1.2), encoded by G_AHC47221__46__1 [AHC47221.1] or G_AHC50029__46__1 [AHC50029.1].
- Ubiquinone-8 + L-Proline -> H+ + Ubiquinol-8 + 1-Pyrroline-5-carboxylate in the cytoplasm. Proline dehydrogenase (q8), encoded by G_AHC48343__46__1 [AHC48343.1].
- NAD+ + H2O + Succinic semialdehyde -> 2 H+ + Succinate + NADH in the cytoplasm. Succinate-semialdehyde dehydrogenase (NAD) (EC 1.2.1.16, 1.2.1.24), encoded by G_AHC48786__46__1 [AHC48786.1].
- NADP+ + H2O + Succinic semialdehyde -> 2 H+ + Succinate + NADPH in the cytoplasm. Succinate-semialdehyde dehydrogenase (NADP) (EC 1.2.1.79, 1.2.1.16), encoded by G_AHC48786__46__1 [AHC48786.1].
- H+ + NADH + Succinic semialdehyde <-> Gamma-hydroxybutyrate + NAD+ in the cytoplasm. Gamma-hydroxybutyrate dehydrogenase (NADH) (EC 1.1.1.61), encoded by G_AHC46982__46__1 [AHC46982.1].
- S-Adenosylmethioninamine + Putrescine -> H+ + 5-Methylthioadenosine + Spermidine in the cytoplasm. Spermidine synthase (EC 2.5.1.16), encoded by G_AHC49078__46__1 [AHC49078.1].
- Acetyl-CoA + Spermidine -> H+ + N1-Acetylspermidine + CoA in the cytoplasm. Spermidine acetyltransferase (EC 2.3.1.57), encoded by G_AHC46812__46__1 [AHC46812.1].
- Acetyl-CoA + Spermidine -> H+ + N8-Acetylspermidine + CoA in the cytoplasm. Spermidine acetyltransferase (N8) (EC 2.6.1.29, 2.3.1.57), encoded by G_AHC46812__46__1 [AHC46812.1].
- Reduced glutathione + ATP + Spermidine -> H+ + ADP + Phosphate + Glutathionylspermidine in the cytoplasm. Glutathionylspermidine synthetase (EC 6.3.1.8, 6.3.1.9), encoded by G_AHC44994__46__1 [AHC44994.1].
- Glutathionylspermidine + H2O -> Reduced glutathione + Spermidine in the cytoplasm. Glutathionylspermidine amidase (EC 3.5.1.-, 3.5.1.78), encoded by G_AHC44994__46__1 [AHC44994.1].
- H+ + Ornithine -> Putrescine + CO2 in the cytoplasm. Ornithine Decarboxylase (EC 4.1.1.17), encoded by G_AHC49851__46__1 [AHC49851.1].
- 2-Oxoglutarate + N2-Succinyl-L-ornithine -> N2-Succinyl-L-glutamate 5-semialdehyde + L-Glutamate in the cytoplasm. Succinylornithine transaminase (EC 2.6.1.81), encoded by G_AHC44554__46__1 [AHC44554.1].
- N2-Succinyl-L-glutamate 5-semialdehyde + NAD+ + H2O -> 2 H+ + N2-Succinyl-L-glutamate + NADH in the cytoplasm. Succinylglutamic semialdehyde dehydrogenase (EC 1.2.1.71), encoded by G_AHC44784__46__1 [AHC44784.1].
- 2 ATP + L-Glutamine + Bicarbonate + H2O -> 2 H+ + 2 ADP + Phosphate + L-Glutamate + Carbamoyl phosphate in the cytoplasm. Carbamoyl-phosphate synthase (glutamine-hydrolysing) (EC 6.3.5.5), encoded by G_AHC49261__46__1 [AHC49261.1] and G_AHC49262__46__1 [AHC49262.1].
- H+ + L-Arginine -> Agmatine + CO2 in the periplasm. Arginine decarboxylase (EC 4.1.1.19), encoded by G_AHC49851__46__1 [AHC49851.1].
- L-Prolinylglycine + H2O -> Glycine + L-Proline in the cytoplasm. Aminopeptidase (pro-gly), encoded by G_AHC46251__46__1 [AHC46251.1] or G_AHC45945__46__1 [AHC45945.1].
- H+ + S-Adenosyl-L-methionine -> S-Adenosylmethioninamine + CO2 in the cytoplasm. Adenosylmethionine decarboxylase (EC 4.1.1.50), encoded by G_AHC49073__46__1 [AHC49073.1].
- 1,5-Diaminopentane + S-Adenosylmethioninamine -> H+ + 5-Methylthioadenosine + N-3-aminopropyl-1,5-diaminopentane in the cytoplasm. Aminopropylcadaverine synthase (EC 2.5.1.16), encoded by G_AHC49078__46__1 [AHC49078.1].